85963.7 (emmamglass/PATHGENN): Exchange and demand reactions
Organism: Helicobacter pylori J99
54 reactions.

Boundary reactions, extracellular, both ways: Phosphate; D-Fructose; Guanosine; L-Phenylalanine; Ca2+; Fe2+; Citrate; K+; L-Proline; Nitrate; PAN; L-Leucine; Citrulline; Thiamin; Na+; Mn2+; Oxalate; L-Cysteine; Folate; L-Asparagine; L-Methionine; Adenosine; Riboflavin; Nicotinamide; L-Tryptophan; N2; L-Threonine; L-Alanine; Tetrathionate; Co2+; L-Tyrosine; L-Valine; Pyridoxol; Mg; L-Histidine; Oxaloacetate; Deoxycytidine; 2-Oxoglutarate; Cl-; BIOT; H2O; H+; Nitrite; Menaquinol 8; L-Arginine; L-Aspartate; L-Glutamine; L-Glutamate; Glycine; L-Isoleucine; L-Lysine; L-Serine; D-Glucose.

Boundary reactions, cytosol, leaves the system: Biomass.